One subsystem of AGORA 1.03 Corynebacterium kroppenstedtii DSM 44385, a genome-scale metabolic model of Corynebacterium kroppenstedtii DSM 44385: 11 reactions and 14 genes.

1. 2-Hydroxybutyrate:NAD+ Oxidoreductase, EC 1.1.1.27
   2-Hydroxybutyrate + Nicotinamide adenine dinucleotide ⇌ 2-Oxobutanoate + proton + Nicotinamide adenine dinucleotide - reduced  (cytosol)
   Genes: g.2752.peg.200 or g.2752.peg.944 or g.2752.peg.140

2. Acetoacetyl Coenzyme A:Acetate Coa-Transferase, EC 6.2.1.16
   acetoacetate + ATP + Coenzyme A → Acetoacetyl-CoA + AMP + Diphosphate  (cytosol)
   Genes: (g.2752.peg.361 or g.2752.peg.1913 or g.2752.peg.1163) and unknown gene

3. 2-Methylisocitrate Dehydratase, EC 4.2.1.99
   (Z)-but-2-ene-1,2,3-tricarboxylate + Water ⇌ (2S,3R)-3-hydroxybutane-1,2,3-tricarboxylate  (cytosol)
   Genes: g.2752.peg.2158

4. Methylmalonyl-CoA mutase
   Succinyl-CoA ⇌ (R)-methylmalonyl-CoA(5-)  (cytosol)
   Genes: g.2752.peg.2096

5. methylmalonyl-CoA epimerase, EC 5.1.99.1
   (R)-methylmalonyl-CoA(5-) ⇌ (S)-methylmalonyl-CoA(5-)  (cytosol)
   Genes: g.2752.peg.864

6. (S)-Methylmalonyl-CoA hydrolase
   Water + (S)-methylmalonyl-CoA(5-) → Methylmalonate + Coenzyme A + proton  (cytosol)
   Genes: g.2752.peg.1441

7. S 2 Methyl 3 oxopropanoyl CoA pyruvate carboxyltransferase
   (S)-methylmalonyl-CoA(5-) + pyruvate ⇌ Oxaloacetate + Propanoyl-CoA  (cytosol)
   Genes: g.2752.peg.782

8. Malonyl CoA pyruvate carboxytransferase
   Malonyl-CoA + pyruvate ⇌ Acetyl-CoA + Oxaloacetate  (cytosol)
   Genes: g.2752.peg.782

9. Phosphate acetyltransferase, EC 2.3.1.222, 2.3.1.8
   hydrogenphosphate + Propanoyl-CoA → Coenzyme A + Propanoyl phosphate  (cytosol)
   Genes: g.2752.peg.429

10. Propionate kinase, EC 2.7.2.15
   ADP + Propanoyl phosphate ⇌ ATP + propionate  (cytosol)
   Genes: g.2752.peg.597

11. 3-Oxopropanoate:NADP+ oxidoreductase (decarboxylating, CoA-acetylating)
   Coenzyme A + 3-oxopropanoate + Nicotinamide adenine dinucleotide phosphate ⇌ proton + Malonyl-CoA + Nicotinamide adenine dinucleotide phosphate - reduced  (cytosol)
   Genes: g.2752.peg.1126

Subsystem: Propanoate metabolism